Folate biosynthesis in Candidatus Nitrospira defluvii
Subsystem of Path2Models BMID000000141150, a genome-scale metabolic model of Candidatus Nitrospira defluvii. It holds 23 reactions and 23 genes.
The model assigns no subsystems; reactions are grouped by the KEGG pathway of their KEGG reaction, so a group may be only a fragment of its pathway. Arrows are two-way because the pipeline did not curate directions.

1. chorismate:L-glutamine aminotransferase, EC 2.6.1.85
   chorismate(2-) + L-glutamine zwitterion ⇌ 4-amino-4-deoxychorismate(1-) + L-glutamate  (intracellular)
   Genes: NIDE3736 or MetaCyc_GI4U_3668_MONOMER

2. 4-amino-4-deoxychorismate pyruvate-lyase, EC 4.1.3.38
   H(+) + pyruvate + 4-aminobenzoate ⇌ 4-amino-4-deoxychorismate(1-)  (intracellular)
   Genes: MetaCyc_GI4U_3669_MONOMER

3. Tetrahydrofolyl-[Glu](n):L-glutamate gamma-ligase (ADP-forming), EC 6.3.2.17
   Tetrahydrofolyl-[Glu](n) + ATP + L-glutamate ⇌ Tetrahydrofolyl-[Glu](n) + ADP + phosphate  (intracellular)
   Genes: NIDE1579

4. Tetrahydrofolate:L-glutamate gamma-ligase (ADP-forming), EC 6.3.2.17
   ATP + (6S)-5,6,7,8-tetrahydrofolate + L-glutamate ⇌ a tetrahydrofolate-glutamate + ADP + phosphate  (intracellular)
   Genes: NIDE1579

5. 7,8-dihydropteroate:L-glutamate ligase (ADP-forming), EC 6.3.2.12, 6.3.2.17
   H(+) + dihydrofolate(2-) + ADP + phosphate ⇌ ATP + L-glutamate + 7,8-dihydropteroate  (intracellular)
   Genes: NIDE1579 or MetaCyc_GI4U_1551_MONOMER

6. 2-amino-4-hydroxy-6-hydroxymethyl-7,8-dihydropteridine-diphosphate:4-aminobenzoate 2-amino-4-hydroxydihydropteridine-6-methenyltransferase, EC 2.5.1.15
   2-Amino-4-hydroxy-6-hydroxymethyl-7,8-dihydropteridine diphosphate + 4-aminobenzoate ⇌ diphosphate(3-) + 7,8-dihydropteroate  (intracellular)
   Genes: NIDE2736 or MetaCyc_GI4U_2689_MONOMER

7. 2-amino-4-hydroxy-6-hydroxymethyl-7,8-dihydropteridine:4-aminobenzoate 2-amino-4-hydroxydihydropteridine-6-methenyltransferase, EC 2.5.1.15
   H2O + 7,8-dihydropteroate ⇌ 4-aminobenzoate + 2-amino-6-(hydroxymethyl)-7,8-dihydropteridin-4-ol  (intracellular)
   Genes: NIDE2736

8. ATP:2-amino-4-hydroxy-6-hydroxymethyl-7,8-dihydropteridine 6'-pyrophosphotransferase, EC 2.7.6.3
   H(+) + 2-Amino-4-hydroxy-6-hydroxymethyl-7,8-dihydropteridine diphosphate + AMP ⇌ ATP + 2-amino-6-(hydroxymethyl)-7,8-dihydropteridin-4-ol  (intracellular)
   Genes: NIDE0502 or MetaCyc_GI4U_498_MONOMER

9. 2-amino-4-hydroxy-6-(D-erythro-1,2,3-trihydroxypropyl)-7,8-dihydropteridine glycolaldehyde-lyase, EC 4.1.2.25
   7,8-dihydroneopterin ⇌ glycolaldehyde + 2-amino-6-(hydroxymethyl)-7,8-dihydropteridin-4-ol  (intracellular)
   Genes: MetaCyc_GI4U_1509_MONOMER

10. GTP 8,9-lyase (cyclic pyranopterin monophosphate-forming), EC 4.1.99.18
   H2O + GTP ⇌ diphosphate(3-) + cyclic pyranopterin monophosphate hydrate  (intracellular)
   Genes: NIDE1571 or NIDE1574

11. R09395
   cyclic pyranopterin monophosphate hydrate + 2 a sulfur acceptor ⇌ Molybdopterin  (intracellular)
   Genes: NIDE1572 or NIDE1573

12. R04638, EC 3.6.1.-, 3.6.1.n4
   H2O + 7,8-dihydroneopterin 3'-triphosphate(4-) ⇌ H(+) + diphosphate(3-) + 7,8-dihydroneopterin 3'-phosphate(2-)  (intracellular)

13. R04621, EC 3.6.1.-
   phosphate + 7,8-dihydroneopterin ⇌ 7,8-dihydroneopterin 3'-phosphate(2-) + H2O  (intracellular)

14. GTP 8,9-hydrolase, EC 3.5.4.16
   H(+) + H2O + GTP ⇌ Formamidopyrimidine nucleoside triphosphate  (intracellular)
   Genes: NIDE3555

15. formamidopyrimidine nucleoside triphosphate amidohydrolase, EC 3.5.4.16
   H2O + Formamidopyrimidine nucleoside triphosphate ⇌ 2 H(+) + formate + triaminopyrimidine triphosphate  (intracellular)
   Genes: NIDE3555

16. 2,5-Diaminopyrimidine nucleoside triphosphate mutase, EC 3.5.4.16
   H(+) + triaminopyrimidine triphosphate ⇌ 2,5-Diamino-6-(5'-triphosphoryl-3',4'-trihydroxy-2'-oxopentyl)- amino-4-oxopyrimidine  (intracellular)
   Genes: NIDE3555

17. 2-Amino-4-hydroxy-6-(erythro-1,2,3-trihydroxypropyl) dihydropteridine triphosphate hydrolase, EC 3.5.4.16
   H(+) + H2O + 7,8-dihydroneopterin 3'-triphosphate(4-) ⇌ 2,5-Diamino-6-(5'-triphosphoryl-3',4'-trihydroxy-2'-oxopentyl)- amino-4-oxopyrimidine  (intracellular)
   Genes: NIDE3555

18. 7-carboxy-7-carbaguanine:ammonia ligase (ADP-forming), EC 6.3.4.20
   H(+) + H2O + 7-cyano-7-deazaguanine + ADP + phosphate ⇌ NH4(+) + ATP + 7-carboxy-7-deazaguanine  (intracellular)
   Genes: NIDE1249

19. 6-carboxy-5,6,7,8-tetrahydropterin ammonia-lyase, EC 4.3.99.3
   H(+) + 6-carboxy-5,6,7,8-tetrahydropterin ⇌ NH4(+) + 7-carboxy-7-deazaguanine  (intracellular)
   Genes: NIDE0244

20. 7-aminomethyl-7-carbaguanine:NADP+ oxidoreductase, EC 1.7.1.13
   3 H(+) + 7-cyano-7-deazaguanine + 2 NADPH ⇌ 7-ammoniomethyl-7-deazaguanine + 2 NADP(+)  (intracellular)
   Genes: NIDE0820 or MetaCyc_GI4U_808_MONOMER

21. 5,6,7,8-tetrahydrofolate:NADP+ oxidoreductase, EC 1.5.1.3
   H(+) + dihydrofolate(2-) + NADPH ⇌ NADP(+) + (6S)-5,6,7,8-tetrahydrofolate  (intracellular)

22. 2-amino-4-hydroxy-6-(erythro-1,2,3-trihydroxypropyl) dihydropteridine triphosphate lyase, EC 4.2.3.12
   H(+) + triphosphate(4-) + 6-pyruvoyl-5,6,7,8-tetrahydropterin ⇌ H(+) + 7,8-dihydroneopterin 3'-triphosphate(4-)  (intracellular)
   Genes: NIDE3556 or NIDE4038 or MetaCyc_GI4U_3494_MONOMER or MetaCyc_GI4U_3964_MONOMER

23. 7,8-dihydroneopterin 3'-triphosphate acetaldehyde-lyase (6-carboxy-5,6,7,8-tetrahydropterin and triphosphate-forming), EC 4.1.2.50
   H(+) + H2O + 7,8-dihydroneopterin 3'-triphosphate(4-) ⇌ 2 H(+) + 6-carboxy-5,6,7,8-tetrahydropterin + triphosphate(4-) + acetaldehyde  (intracellular)
   Genes: NIDE3556 or NIDE4038

Genes: NIDE3736, MetaCyc_GI4U_3668_MONOMER, NIDE1579, MetaCyc_GI4U_1551_MONOMER, NIDE2736, MetaCyc_GI4U_2689_MONOMER, NIDE0502, MetaCyc_GI4U_498_MONOMER, NIDE3555, NIDE3556, NIDE4038, MetaCyc_GI4U_3494_MONOMER, MetaCyc_GI4U_3964_MONOMER, NIDE1571, NIDE1574, NIDE1572, NIDE1573, NIDE0244, NIDE1249, NIDE0820, MetaCyc_GI4U_808_MONOMER, MetaCyc_GI4U_3669_MONOMER, MetaCyc_GI4U_1509_MONOMER